# Cardiolipin Biosynthesis CL(18:0/22:6(4Z,7Z,10Z,13Z,16Z,19Z)/18:1(9Z)/18:0) (SMP0093858, PW094879)

Organism: Rattus norvegicus
Category: Metabolic

## Description
Cardiolipin (CL) is an important component of the inner mitochondrial membrane where it constitutes about 20% of the total lipid composition. It is essential for the optimal function of numerous enzymes that are involved in mitochondrial energy metabolism (Wikipedia). Cardiolipin biosynthesis occurs mainly in the mitochondria, but there also exists an alternative synthesis route for CDP-diacylglycerol that takes place in the endoplasmic reticulum. This second route may supplement this pathway. All membrane-localized enzymes are coloured dark green in the image. First, dihydroxyacetone phosphate (or glycerone phosphate) from glycolysis is used by the cytosolic enzyme glycerol-3-phosphate dehydrogenase [NAD(+)] to synthesize sn-glycerol 3-phosphate. Second, the mitochondrial outer membrane enzyme glycerol-3-phosphate acyltransferase esterifies an acyl-group to the sn-1 position of sn-glycerol 3-phosphate to form 1-acyl-sn-glycerol 3-phosphate (lysophosphatidic acid or LPA). Third, the enzyme 1-acyl-sn-glycerol-3-phosphate acyltransferase converts LPA into phosphatidic acid (PA or 1,2-diacyl-sn-glycerol 3-phosphate) by esterifying an acyl-group to the sn-2 position of the glycerol backbone. PA is then transferred to the inner mitochondrial membrane to continue cardiolipin synthesis. Fourth, magnesium-dependent phosphatidate cytidylyltransferase catalyzes the conversion of PA into CDP-diacylglycerol. Fifth, CDP-diacylglycerol--glycerol-3-phosphate 3-phosphatidyltransferase synthesizes phosphatidylglycerophosphate (PGP). Sixth, phosphatidylglycerophosphatase and protein-tyrosine phosphatase dephosphorylates PGP to form phosphatidylglycerol (PG). Last, cardiolipin synthase catalyzes the synthesis of cardiolipin by transferring a phosphatidyl group from a second CDP-diacylglycerol to PG. It requires a divalent metal cation cofactor.

## Proteins
Phosphatidate cytidylyltransferase (Cds2, G3V8W2); Phosphatidylglycerophosphatase and protein-tyrosine phosphatase 1 (Ptpmt1, G3V7B6); CDP-diacylglycerol--glycerol-3-phosphate 3-phosphatidyltransferase (Pgs1, D4A5W8); Cardiolipin synthase (CMP-forming) (Crls1, Q5U2V5); Glycerol-3-phosphate dehydrogenase [NAD(+)] (Gpd1l, D3ZAP9); Glycerol-3-phosphate acyltransferase 2, mitochondrial (Gpat2, D3ZI76); 1-acylglycerol-3-phosphate O-acyltransferase 1

## Metabolites
CDP-DG(18:0/22:6(4Z,7Z,10Z,13Z,16Z,19Z)); CDP-DG(18:1(9Z)/18:0); CL(18:0/22:6(4Z,7Z,10Z,13Z,16Z,19Z)/18:1(9Z)/18:0); Coenzyme A; Cytidine monophosphate; Cytidine triphosphate; Dihydroxyacetone phosphate; Docosahexaenoyl-CoA; Glycerol 3-phosphate; Hydrogen Ion; LPA(18:0/0:0); NAD; NADH; PA(18:0/22:6(4Z,7Z,10Z,13Z,16Z,19Z)); PG(18:0/22:6(4Z,7Z,10Z,13Z,16Z,19Z)); PGP(18:0/22:6(4Z,7Z,10Z,13Z,16Z,19Z)); Phosphate; Pyrophosphate; Stearoyl-CoA; Water

## Steps
1. NADH + Dihydroxyacetone phosphate + Hydrogen Ion => NAD + Glycerol 3-phosphate; catalyst: Glycerol-3-phosphate dehydrogenase [NAD(+)], cytoplasmic (Gpd1l)
2. Stearoyl-CoA + Glycerol 3-phosphate => Coenzyme A + LPA(18:0/0:0); catalyst: Glycerol-3-phosphate acyltransferase 2, mitochondrial (Gpat2)
3. Docosahexaenoyl-CoA + LPA(18:0/0:0) => Coenzyme A + PA(18:0/22:6(4Z,7Z,10Z,13Z,16Z,19Z)); catalyst: 1-acylglycerol-3-phosphate O-acyltransferase 1
4. Transport: PA(18:0/22:6(4Z,7Z,10Z,13Z,16Z,19Z)) [Mitochondrial Outer Membrane] => PA(18:0/22:6(4Z,7Z,10Z,13Z,16Z,19Z)) [Mitochondrial Inner Membrane]
5. Cytidine triphosphate + PA(18:0/22:6(4Z,7Z,10Z,13Z,16Z,19Z)) => CDP-DG(18:0/22:6(4Z,7Z,10Z,13Z,16Z,19Z)) + Pyrophosphate; catalyst: Phosphatidate cytidylyltransferase (Cds2); EC 2.7.7.41
6. CDP-DG(18:0/22:6(4Z,7Z,10Z,13Z,16Z,19Z)) + Glycerol 3-phosphate => Cytidine monophosphate + PGP(18:0/22:6(4Z,7Z,10Z,13Z,16Z,19Z)); catalyst: CDP-diacylglycerol--glycerol-3-phosphate 3-phosphatidyltransferase (Pgs1); EC 2.7.8.5
7. Water + PGP(18:0/22:6(4Z,7Z,10Z,13Z,16Z,19Z)) => PG(18:0/22:6(4Z,7Z,10Z,13Z,16Z,19Z)) + Phosphate; catalyst: Phosphatidylglycerophosphatase and protein-tyrosine phosphatase 1 (Ptpmt1)
8. CDP-DG(18:1(9Z)/18:0) + PG(18:0/22:6(4Z,7Z,10Z,13Z,16Z,19Z)) => Cytidine monophosphate + CL(18:0/22:6(4Z,7Z,10Z,13Z,16Z,19Z)/18:1(9Z)/18:0); catalyst: Cardiolipin synthase (CMP-forming) (Crls1)

## Linked pathways
Glycolysis via Dihydroxyacetone phosphate